AGORA 1.03 Listeria monocytogenes FSL R2-561: Vitamin B2 metabolism
Organism: Listeria monocytogenes FSL R2-561
7 reactions and 11 genes.

1. Ferroxidase, EC 1.16.3.1
   4 Fe2+ + 4 proton + O2 -> 4 Fe3+ + 2 Water  (cytosol)
   Genes: 393126.8.peg.970

2. GTP diphosphokinase, EC 2.7.6.5
   ATP + GTP -> AMP + Guanosine 3-diphosphate 5-triphosphate + proton  (cytosol)
   Genes: 393126.8.peg.1603 or (393126.8.peg.994 or 393126.8.peg.824 or 393126.8.peg.834)

3. 5-Nucleotidase (dTMP), EC 3.1.3.35, 3.1.3.5, 3.1.3.89
   Water + NMN -> hydrogenphosphate + N-Ribosylnicotinamide  (cytosol)
   Genes: 393126.8.peg.131

4. Riboflavin Kinase, EC 2.7.1.26
   ATP + Riboflavin -> ADP + FMN + proton  (cytosol)
   Genes: (393126.8.peg.1407 or 393126.8.peg.749) and (393126.8.peg.1407 or 393126.8.peg.749)

5. FMN Adenylyltransferase, EC 2.7.7.2
   ATP + FMN + proton -> Flavin adenine dinucleotide oxidized + Diphosphate  (cytosol)
   Genes: (393126.8.peg.1407 or 393126.8.peg.749) and (393126.8.peg.1407 or 393126.8.peg.749)

6. FMN reductase, EC 1.5.1.-, 1.5.1.36, 1.5.1.39
   FMN + proton + Nicotinamide adenine dinucleotide - reduced -> Reduced FMN + Nicotinamide adenine dinucleotide  (cytosol)
   Genes: 393126.8.peg.2434

7. FMN reductase, EC 1.5.1.-, 1.5.1.38, 1.5.1.39
   FMN + proton + Nicotinamide adenine dinucleotide phosphate - reduced -> Reduced FMN + Nicotinamide adenine dinucleotide phosphate  (cytosol)
   Genes: 393126.8.peg.2434 or (393126.8.peg.963 or 393126.8.peg.2200)